blankName (saracardoso/Metabolic_Models): Fatty acid oxidation (part 2 of 3)
Organism: Homo sapiens
455 reactions and 65 genes.

159. Transport of (S)-3-Hydroxytetradecanoyl Coenzyme A from Mitochondria into the Cytosol (MAR06586)
   (S)-3-hydroxytetradecanoyl-CoA [mitochondria] <=> (S)-3-hydroxytetradecanoyl-CoA [cytosol]
   Genes: DBI
   Evidence: PMID 20511713, 11859412, 16908521, 8001684
   MetaNetX MNXR100743

160. Fatty Acid Beta Oxidation (C16->C16Oh), Mitochondrial (MAR05329)
   FAD + H2O + palmitoyl-CoA => FADH2 + 3-Hydroxyhexadecanoyl Coenzyme A  (mitochondria)
   Genes: ACADVL and HADHA
   Evidence: PMID 9510849, 10657369

161. Transport of 3-Hydroxyhexadecanoylcoa from Mitochondria into the Cytosol (MAR06491)
   3-Hydroxyhexadecanoyl Coenzyme A [mitochondria] <=> 3-Hydroxyhexadecanoyl Coenzyme A [cytosol]
   Genes: DBI
   Evidence: PMID 20511713, 11859412, 16908521, 8001684
   MetaNetX MNXR100586

162. Fatty Acid Beta Oxidation (C18->C18Oh), Mitochondrial (MAR05371)
   FAD + H2O + stearoyl-CoA => FADH2 + (S)-3-Hydroxyoctadecanoyl Coenzyme A  (mitochondria)
   Genes: ACADVL and HADHA
   Evidence: PMID 11751554

163. Transport of (S)-3-Hydroxyoctadecanoyl Coenzyme A from Mitochondria into the Cytosol (MAR06528)
   (S)-3-Hydroxyoctadecanoyl Coenzyme A [mitochondria] <=> (S)-3-Hydroxyoctadecanoyl Coenzyme A [cytosol]
   Genes: DBI
   Evidence: PMID 20511713, 11859412, 16908521, 8001684

164. Beta Oxidation of Fatty Acid (MAR00874), EC 4.2.1.74
   CoA + dihomo-gamma-linolenoyl-CoA + FAD + H2O + NAD+ => acetyl-CoA + FADH2 + gamma-linolenoyl-CoA + H+ + NADH  (mitochondria)
   Genes: ACADM or ACADS
   MetaNetX MNXR99339

165. Beta Oxidation of Fatty Acid (MAR00799), EC 4.2.1.74
   5 CoA + gamma-linolenoyl-CoA + 5 H2O + 5 NAD+ + 2 O2 => 5 acetyl-CoA + 5 H+ + 2 H2O2 + 5 NADH + octanoyl-CoA  (mitochondria)
   Genes: ACADM or ACADS
   MetaNetX MNXR99326

166. Fatty Acid Beta Oxidation (C18:3->C16:3), Mitochondrial (MAR05358)
   CoA + FAD + gamma-linolenoyl-CoA + H2O + NAD+ => acetyl-CoA + FADH2 + H+ + NADH + 4,7,10-Hexadecatrienoyl Coenzyme A  (mitochondria)
   Genes: ACADVL and HADHA and HADHB
   Evidence: PMID 20195903, 20490924, 17143551

167. Fatty Acid Beta Oxidation (C16:3->C16:4), Mitochondrial (MAR05195)
   FAD + 4,7,10-Hexadecatrienoyl Coenzyme A => FADH2 + 2,4,7,10-Hexadecatetraenoyl Coenzyme A  (mitochondria)
   Genes: ACADVL
   Evidence: PMID 17374501

168. Fatty Acid Beta Oxidation (C16:4->C16:3), Mitochondrial (MAR05302)
   H+ + NADPH + 2,4,7,10-Hexadecatetraenoyl Coenzyme A => NADP+ + 3,7,10-Hexadecatrienoyl Coenzyme A  (mitochondria)
   Genes: DECR1
   Evidence: PMID 7818482

169. Isomerization (C16:3), Mitochondrial (MAR05229)
   3,7,10-Hexadecatrienoyl Coenzyme A => 2,7,10-Hexadecatrienoyl Coenzyme A  (mitochondria)
   Genes: ECI1
   Evidence: PMID 15351645

170. Fatty Acid Beta Oxidation (C16:3->C14:2), Mitochondrial (MAR05208)
   CoA + H2O + NAD+ + 2,7,10-Hexadecatrienoyl Coenzyme A => acetyl-CoA + H+ + NADH + 5,8-Tetradecadienoyl Coenzyme A  (mitochondria)
   Genes: HADHA and HADHB
   Evidence: PMID 20195903, 20490924, 17143551

171. Fatty Acid Beta Oxidation (C14:2->C12:2), Mitochondrial (MAR05123)
   CoA + FAD + H2O + NAD+ + 5,8-Tetradecadienoyl Coenzyme A => acetyl-CoA + FADH2 + H+ + NADH + 3,6-Dodecadienoyl Coenzyme A  (mitochondria)
   Genes: ACADVL and HADHA and HADHB
   Evidence: PMID 20195903, 20490924, 17143551

172. Isomerization (C12:2), Mitochondrial (MAR05075)
   3,6-Dodecadienoyl Coenzyme A => 2,6-Dodecadienoyl Coenzyme A  (mitochondria)
   Genes: ECI1
   Evidence: PMID 15351645

173. Fatty Acid Beta Oxidation (C12:2->C10:1), Mitochondrial (MAR05072)
   CoA + H2O + NAD+ + 2,6-Dodecadienoyl Coenzyme A => 4-cis-decenoyl-CoA + acetyl-CoA + H+ + NADH  (mitochondria)
   Genes: ECHS1 and HADH and ACAA2
   Evidence: PMID 20195903, 20490924, 17143551

174. Acyl Coenzyme A Oxidase (MAR04003), EC 1.3.3.6
   4-cis-decenoyl-CoA + O2 => 2-trans-4-cis-decadienoyl-CoA + H2O2  (mitochondria)
   Genes: ACOX1
   Evidence: PMID 11356164, 7775433

175. Reduction (C10:2->C10:1), Mitochondrial (MAR04970)
   2-trans-4-cis-decadienoyl-CoA + H+ + NADPH => NADP+ + trans-3-decenoyl-CoA  (mitochondria)
   Genes: DECR1
   Evidence: PMID 7818482

176. Beta Oxidation Fatty Acid (MAR00922), EC 4.2.1.74
   (8Z,11Z,14Z,17Z)-eicosatetraenoyl-CoA + CoA + FAD + H2O + NAD+ => (6Z,9Z,12Z,15Z)-octadecatetraenoyl-CoA + acetyl-CoA + FADH2 + H+ + NADH  (mitochondria)
   Genes: ACADM or ACADS
   MetaNetX MNXR99341

177. Beta Oxidation of Fatty Acid (MAR00818), EC 4.2.1.74
   (6Z,9Z,12Z,15Z)-octadecatetraenoyl-CoA + 5 CoA + FAD + 5 H2O + 5 NAD+ => 5 acetyl-CoA + FADH2 + 5 H+ + 5 NADH + octanoyl-CoA  (mitochondria)
   Genes: ACADM or ACADS
   MetaNetX MNXR99330

178. Fatty Acid Beta Oxidation (C18:4->C16:4), Mitochondrial (MAR05365)
   (6Z,9Z,12Z,15Z)-octadecatetraenoyl-CoA + CoA + FAD + H2O + NAD+ => acetyl-CoA + FADH2 + H+ + NADH + 4,7,10,13-Hexadecatetraenoyl Coenzyme A  (mitochondria)
   Genes: ACADVL and HADHA and HADHB
   Evidence: PMID 20195903, 20490924, 17143551

179. Fatty Acid Beta Oxidation (C16:4->C16:5), Mitochondrial (MAR05298)
   FAD + 4,7,10,13-Hexadecatetraenoyl Coenzyme A => FADH2 + 2,4,7,10,13-Hexadecapentaenoyl Coenzyme A  (mitochondria)
   Genes: ACADVL
   Evidence: PMID 17374501

180. Fatty Acid Beta Oxidation (C16:5->C16:4), Mitochondrial (MAR05312)
   H+ + NADPH + 2,4,7,10,13-Hexadecapentaenoyl Coenzyme A => NADP+ + 3,7,10,13-Hexadecatetraenoyl Coenzyme A  (mitochondria)
   Genes: DECR1
   Evidence: PMID 7818482

181. Isomerization (C16:4), Mitochondrial (MAR05306)
   3,7,10,13-Hexadecatetraenoyl Coenzyme A => 2,7,10,13-Hexadecatetraenoyl Coenzyme A  (mitochondria)
   Genes: ECI1
   Evidence: PMID 15351645

182. Fatty Acid Beta Oxidation (C16:4->C14:3), Mitochondrial (MAR05242)
   CoA + H2O + NAD+ + 2,7,10,13-Hexadecatetraenoyl Coenzyme A => acetyl-CoA + H+ + NADH + 5,8,11-Tetradecatrienoyl Coenzyme A  (mitochondria)
   Genes: HADHA and HADHB
   Evidence: PMID 20195903, 20490924, 17143551

183. Beta Oxidation of Long Chain Fatty Acid (MAR00930), EC 4.2.1.74
   (7Z,10Z,13Z,16Z)-docosatetraenoyl-CoA + CoA + FAD + H2O + NAD+ => acetyl-CoA + arachidonyl-CoA + FADH2 + H+ + NADH  (mitochondria)
   Genes: ACADM or ACADS
   MetaNetX MNXR99349

184. Beta Oxidation of Long Chain Fatty Acid (MAR00916), EC 1.3.99.3
   arachidonyl-CoA + 9 CoA + 5 FAD + 9 H2O + 9 NAD+ => 10 acetyl-CoA + 5 FADH2 + 9 H+ + 9 NADH  (mitochondria)
   Genes: ACADM or ACADS
   Evidence: PMID 2565344, 3035565
   MetaNetX MNXR99340

185. Beta Oxidation of Long Chain Fatty Acid (MAR00965), EC 4.2.1.74
   (4Z,7Z,10Z,13Z,16Z)-docosapentaenoyl-CoA + CoA + H2O + NAD+ + O2 => (5Z,8Z,11Z,14Z,17Z)-eicosapentaenoyl-CoA + acetyl-CoA + H+ + H2O2 + NADH  (mitochondria)
   Genes: ACADM or ACADS
   MetaNetX MNXR99352

186. Beta Oxidation of Fatty Acid (MAR00923), EC 4.2.1.74
   (5Z,8Z,11Z,14Z,17Z)-eicosapentaenoyl-CoA + CoA + H2O + NAD+ => (6Z,9Z,12Z,15Z)-octadecatetraenoyl-CoA + acetyl-CoA + H+ + NADH  (mitochondria)
   Genes: ACADM or ACADS
   MetaNetX MNXR99344

187. Beta Oxidation of Long Chain Fatty Acid (MAR00970), EC 4.2.1.74
   (4Z,7Z,10Z,13Z,16Z,19Z)-docosahexaenoyl-CoA + CoA + H2O + NAD+ => (5Z,8Z,11Z,14Z,17Z)-eicosapentaenoyl-CoA + acetyl-CoA + H+ + NADH  (mitochondria)
   Genes: ACADM or ACADS
   Evidence: PMID 2565344, 3035565
   MetaNetX MNXR99356

188. Beta Oxidation of Long Chain Fatty Acid (MAR00975), EC 4.2.1.74
   (15Z)-tetracosenoyl-CoA + 3 CoA + 3 H2O + 3 NAD+ + 3 O2 => 3 acetyl-CoA + 3 H+ + 3 H2O2 + 3 NADH + oleoyl-CoA  (peroxisome)
   Genes: (ACAA1 and HSD17B4 and ACOX1) or (ACAA1 and EHHADH and ACOX1)
   MetaNetX MNXR99361 Closed in the default model.

189. Beta Oxidation of Long Chain Fatty Acid (MAR00977), EC 4.2.1.74
   (9Z,12Z,15Z,18Z)-tetracosatetraenoyl-CoA + CoA + H2O + NAD+ + O2 => acetyl-CoA + H+ + H2O2 + NADH + (7Z,10Z,13Z,16Z)-docosatetraenoyl-CoA  (peroxisome)
   Genes: (ACAA1 and HSD17B4 and ACOX1) or (ACAA1 and EHHADH and ACOX1)
   MetaNetX MNXR99363 Closed in the default model.

190. Beta Oxidation of Long Chain Fatty Acid (MAR00952), EC 4.2.1.74
   CoA + H2O + NAD+ + O2 + (7Z,10Z,13Z,16Z)-docosatetraenoyl-CoA => acetyl-CoA + arachidonyl-CoA + H+ + H2O2 + NADH  (peroxisome)
   Genes: (ACAA1 and HSD17B4 and ACOX1) or (ACAA1 and EHHADH and ACOX1)
   MetaNetX MNXR99350 Closed in the default model.

191. Palmitoyl Coenzyme A:L-Carnitine O-Palmitoyltransferase (MAR02123), EC 2.3.1.21
   arachidonyl-CoA + L-carnitine => CoA + arachidonyl-carnitine  (peroxisome)
   Genes: CPT1A and CPT2
   Evidence: PMID 1735445, 1988962, 2355017, 6361812, 7892212
   MetaNetX MNXR96400

192. Beta Oxidation of Long Chain Fatty Acid (MAR00978), EC 4.2.1.74
   (9Z,12Z,15Z,18Z,21Z)-tetracosapentaenoyl-CoA + CoA + H2O + NAD+ + O2 => acetyl-CoA + H+ + H2O2 + NADH + (7Z,10Z,13Z,16Z,19Z)-docosapentaenoyl-CoA  (peroxisome)
   Genes: (ACAA1 and HSD17B4 and ACOX1) or (ACAA1 and EHHADH and ACOX1)
   MetaNetX MNXR99364 Closed in the default model.

193. Beta Oxidation of Long Chain Fatty Acid (MAR00982), EC 4.2.1.74
   (6Z,9Z,12Z,15Z,18Z)-tetracosapentaenoyl-CoA + CoA + H2O + NAD+ + O2 => (4Z,7Z,10Z,13Z,16Z)-docosapentaenoyl-CoA + acetyl-CoA + H+ + H2O2 + NADH  (peroxisome)
   Genes: (ACAA1 and HSD17B4 and ACOX1) or (ACAA1 and EHHADH and ACOX1)
   MetaNetX MNXR99365 Closed in the default model.

194. Beta Oxidation of Long Chain Fatty Acid (MAR00968), EC 4.2.1.74
   (4Z,7Z,10Z,13Z,16Z)-docosapentaenoyl-CoA + CoA + H2O + NAD+ + O2 => acetyl-CoA + H+ + H2O2 + NADH + (5Z,8Z,11Z,14Z,17Z)-eicosapentaenoyl-CoA  (peroxisome)
   Genes: (ACAA1 and HSD17B4 and ACOX1) or (ACAA1 and EHHADH and ACOX1)
   MetaNetX MNXR99352 Closed in the default model.

195. Beta Oxidation of Long Chain Fatty Acid (MAR00927), EC 4.2.1.74
   CoA + H2O + NAD+ + (5Z,8Z,11Z,14Z,17Z)-eicosapentaenoyl-CoA => acetyl-CoA + H+ + NADH + (6Z,9Z,12Z,15Z)-octadecatetraenoyl-CoA  (peroxisome)
   Genes: (ACAA1 and EHHADH and ACOX1) or (ACAA1 and HSD17B4 and ACOX1)
   MetaNetX MNXR99344 Closed in the default model.

196. Beta Oxidation of Long Chain Fatty Acid (MAR00833), EC 4.2.1.74
   5 CoA + 5 H2O + 5 NAD+ + O2 + (6Z,9Z,12Z,15Z)-octadecatetraenoyl-CoA => 5 acetyl-CoA + 5 H+ + H2O2 + 5 NADH + octanoyl-CoA  (peroxisome)
   Genes: (ACAA1 and HSD17B4 and ACOX1) or (ACAA1 and EHHADH and ACOX1)
   MetaNetX MNXR99331 Closed in the default model.

197. Fatty Acid Beta Oxidation (C8->C6), Peroxisomal (MAR06344)
   CoA + H2O + NAD+ + O2 + octanoyl-CoA => acetyl-CoA + H+ + H2O2 + hexanoyl-CoA + NADH  (peroxisome)
   Genes: ACAA1 and EHHADH and HSD17B4 and ACOX1
   Evidence: PMID 11411544 Closed in the default model.

198. Fatty Acid Beta Oxidation (C6->C4), Peroxisomal (MAR06284)
   CoA + H2O + hexanoyl-CoA + NAD+ + O2 => acetyl-CoA + butyryl-CoA + H+ + H2O2 + NADH  (peroxisome)
   Genes: ACAA1 and EHHADH and HSD17B4 and ACOX1
   Evidence: PMID 11356164 Closed in the default model.

199. Acylcoa Hydrolase, Peroxisome (MAR10377)
   H2O + hexanoyl-CoA => CoA + H+ + Hexanoate (N-C6:0)  (peroxisome) Closed in the default model.

200. Fatty Acid Beta Oxidation (C18:4->C16:4), Peroxisomal (MAR05366)
   CoA + H2O + NAD+ + O2 + (6Z,9Z,12Z,15Z)-octadecatetraenoyl-CoA => acetyl-CoA + H+ + H2O2 + NADH + 4,7,10,13-Hexadecatetraenoyl Coenzyme A  (peroxisome)
   Genes: ACAA1 and EHHADH and HSD17B4 and ACOX1
   Evidence: PMID 20558530

201. Fatty Acid Beta Oxidation (C16:4->C16:5), Peroxisomal (MAR05300)
   O2 + 4,7,10,13-Hexadecatetraenoyl Coenzyme A => H2O2 + 2,4,7,10,13-Hexadecapentaenoyl Coenzyme A  (peroxisome)
   Genes: ACOX1
   Evidence: PMID 18536048, 17458872

202. Fatty Acid Beta Oxidation (C16:5->C16:4), Peroxisomal (MAR05321)
   H+ + NADPH + 2,4,7,10,13-Hexadecapentaenoyl Coenzyme A => NADP+ + 3,7,10,13-Hexadecatetraenoyl Coenzyme A  (peroxisome)
   Genes: DECR2
   Evidence: PMID 11514237

203. Isomerization (C16:4), Peroxisomal (MAR05309)
   3,7,10,13-Hexadecatetraenoyl Coenzyme A => 2,7,10,13-Hexadecatetraenoyl Coenzyme A  (peroxisome)
   Genes: EHHADH or ECI2
   Evidence: PMID 1495956, 2303409, 10419495, 3582650

204. Fatty Acid Beta Oxidation (C16:4->C14:3), Peroxisomal (MAR05256)
   CoA + H2O + NAD+ + 2,7,10,13-Hexadecatetraenoyl Coenzyme A => acetyl-CoA + H+ + NADH + 5,8,11-Tetradecatrienoyl Coenzyme A  (peroxisome)
   Genes: ACAA1 and EHHADH and HSD17B4
   Evidence: PMID 7876265, 20558530

205. Fatty Acid Beta Oxidation (C14:3->C12:3), Peroxisomal (MAR05178)
   CoA + H2O + NAD+ + O2 + 5,8,11-Tetradecatrienoyl Coenzyme A => acetyl-CoA + H+ + H2O2 + NADH + 3,6,9-Dodecatrienoyl Coenzyme A  (peroxisome)
   Genes: ACAA1 and EHHADH and HSD17B4 and ACOX1
   Evidence: PMID 20558530

206. Isomerization (C12:3), Peroxisomal (MAR05093)
   3,6,9-Dodecatrienoyl Coenzyme A => 2,6,9-Dodecatrienoyl Coenzyme A  (peroxisome)
   Genes: EHHADH or ECI2
   Evidence: PMID 1495956, 2303409, 10419495, 3582650

207. Fatty Acid Beta Oxidation (C12:3->C10:2), Peroxisomal (MAR05086)
   CoA + H2O + NAD+ + 2,6,9-Dodecatrienoyl Coenzyme A => acetyl-CoA + H+ + NADH + 4,7-Decadienoyl Coenzyme A  (peroxisome)
   Genes: ACAA1 and EHHADH and HSD17B4
   Evidence: PMID 20558530, 20064629

208. Fatty Acid Beta Oxidation (C10:2->C10:3), Peroxisomal (MAR04981)
   O2 + 4,7-Decadienoyl Coenzyme A => H2O2 + 2,4,7-Decatrienoyl Coenzyme A  (peroxisome)
   Genes: ACOX1
   Evidence: PMID 18536048, 17458872

209. Fatty Acid Beta Oxidation (C10:3->C10:2), Peroxisomal (MAR05017)
   H+ + NADPH + 2,4,7-Decatrienoyl Coenzyme A => NADP+ + 3,7-Decadienoyl Coenzyme A  (peroxisome)
   Genes: DECR2
   Evidence: PMID 11514237

210. Isomerization (C10:2), Peroxisomal (MAR04991)
   3,7-Decadienoyl Coenzyme A => 2,7-Decadienoyl Coenzyme A  (peroxisome)
   Genes: EHHADH or ECI2
   Evidence: PMID 1495956, 2303409, 10419495, 3582650

211. Fatty Acid Beta Oxidation (C10:2->C8:1), Peroxisomal (MAR04987)
   CoA + H2O + NAD+ + 2,7-Decadienoyl Coenzyme A => acetyl-CoA + H+ + NADH + 5-Octenoyl Coenzyme A  (peroxisome)
   Genes: ACAA1 and EHHADH and HSD17B4
   Evidence: PMID 20558530

212. Fatty Acid Beta Oxidation (C8:1->C6:1), Peroxisomal (MAR06322)
   CoA + H2O + NAD+ + O2 + 5-Octenoyl Coenzyme A => acetyl-CoA + H+ + H2O2 + NADH + 3-Hexenoyl Coenzyme A  (peroxisome)
   Genes: ACAA1 and EHHADH and HSD17B4 and ACOX1
   Evidence: PMID 20558530

213. Isomerization (C6:1), Peroxisomal (MAR06282)
   3-Hexenoyl Coenzyme A => (2E)-hexenoyl-CoA  (peroxisome)
   Genes: EHHADH or ECI2
   Evidence: PMID 1495956, 2303409, 10419495, 3582650

214. Fatty Acid Beta Oxidation (C6:1->C4:0), Peroxisomal (MAR06280)
   (2E)-hexenoyl-CoA + CoA + H2O + NAD+ => acetyl-CoA + butyryl-CoA + H+ + NADH  (peroxisome)
   Genes: ACAA1 and EHHADH and HSD17B4
   Evidence: PMID 20064629

215. Fatty Acid Beta Oxidation (C22:5->C22:6), Peroxisomal (MAR05382)
   (4Z,7Z,10Z,13Z,16Z)-docosapentaenoyl-CoA + O2 => H2O2 + 2,4,7,10,13,16-Docosahexenoyl Coenzyme A  (peroxisome)
   Genes: ACOX1
   Evidence: PMID 18536048, 17458872

216. Fatty Acid Beta Oxidation (C22:6->C22:5), Peroxisomal (MAR05405)
   H+ + NADPH + 2,4,7,10,13,16-Docosahexenoyl Coenzyme A => NADP+ + 3,7,10,13,16-Docosapentenoyl Coenzyme A  (peroxisome)
   Genes: DECR2
   Evidence: PMID 11514237

217. Isomerization (C22:5), Peroxisomal (MAR05402)
   3,7,10,13,16-Docosapentenoyl Coenzyme A => 2,7,10,13,16-Docosapentenoyl Coenzyme A  (peroxisome)
   Genes: EHHADH or ECI2
   Evidence: PMID 1495956, 2303409, 10419495, 3582650

218. Fatty Acid Beta Oxidation (C22:5->C20:4), Peroxisomal (MAR05379)
   CoA + H2O + NAD+ + 2,7,10,13,16-Docosapentenoyl Coenzyme A => acetyl-CoA + H+ + NADH + 5,8,11,14-Eicosatetraenoyl Coenzyme A  (peroxisome)
   Genes: ACAA1 and EHHADH and HSD17B4
   Evidence: PMID 20064629

219. Fatty Acid Beta Oxidation (C20:4->C20:5), Peroxisomal (MAR05374)
   O2 + 5,8,11,14-Eicosatetraenoyl Coenzyme A => H2O2 + 2,5,8,11,14-Eicosapentaenoyl Coenzyme A  (peroxisome)
   Genes: ACOX1
   Evidence: PMID 18536048, 17458872

220. Fatty Acid Beta Oxidation (C20:5->C18:4), Peroxisomal (MAR05375)
   CoA + H2O + NAD+ + 2,5,8,11,14-Eicosapentaenoyl Coenzyme A => acetyl-CoA + H+ + NADH + 3,6,9,12-Octadecatetraenoyl Coenzyme A  (peroxisome)
   Genes: ACAA1 and EHHADH and HSD17B4
   Evidence: PMID 20064629

221. Isomerization (C18:4), Peroxisomal (MAR05368)
   3,6,9,12-Octadecatetraenoyl Coenzyme A => 2,6,9,12-Octadecatetraenoyl Coenzyme A  (peroxisome)
   Genes: EHHADH or ECI2
   Evidence: PMID 1495956, 2303409, 10419495, 3582650

222. Fatty Acid Beta Oxidation (C18:4->C16:3), Peroxisomal (MAR05364)
   CoA + H2O + NAD+ + 2,6,9,12-Octadecatetraenoyl Coenzyme A => acetyl-CoA + H+ + NADH + 4,7,10-Hexadecatrienoyl Coenzyme A  (peroxisome)
   Genes: ACAA1 and EHHADH and HSD17B4
   Evidence: PMID 20064629

223. Fatty Acid Beta Oxidation (C16:3->C16:4), Peroxisomal (MAR05196)
   O2 + 4,7,10-Hexadecatrienoyl Coenzyme A => H2O2 + 2,4,7,10-Hexadecatetraenoyl Coenzyme A  (peroxisome)
   Genes: ACOX1
   Evidence: PMID 18536048, 17458872

224. Fatty Acid Beta Oxidation (C16:4->C16:3), Peroxisomal (MAR05293)
   H+ + NADPH + 2,4,7,10-Hexadecatetraenoyl Coenzyme A => NADP+ + 3,7,10-Hexadecatrienoyl Coenzyme A  (peroxisome)
   Genes: DECR2
   Evidence: PMID 11514237

225. Isomerization (C16:3), Peroxisomal (MAR05235)
   3,7,10-Hexadecatrienoyl Coenzyme A => 2,7,10-Hexadecatrienoyl Coenzyme A  (peroxisome)
   Genes: EHHADH or ECI2
   Evidence: PMID 1495956, 2303409, 10419495, 3582650

226. Fatty Acid Beta Oxidation (C16:3->C14:2), Peroxisomal (MAR05193)
   CoA + H2O + NAD+ + 2,7,10-Hexadecatrienoyl Coenzyme A => acetyl-CoA + H+ + NADH + 5,8-Tetradecadienoyl Coenzyme A  (peroxisome)
   Genes: ACAA1 and EHHADH and HSD17B4
   Evidence: PMID 20558530

227. Fatty Acid Beta Oxidation (C14:2->C12:2), Peroxisomal (MAR05175)
   CoA + H2O + NAD+ + O2 + 5,8-Tetradecadienoyl Coenzyme A => acetyl-CoA + H+ + H2O2 + NADH + 3,6-Dodecadienoyl Coenzyme A  (peroxisome)
   Genes: ACAA1 and EHHADH and HSD17B4 and ACOX1
   Evidence: PMID 20558530

228. Isomerization (C12:2), Peroxisomal (MAR05081)
   3,6-Dodecadienoyl Coenzyme A => 2,6-Dodecadienoyl Coenzyme A  (peroxisome)
   Genes: EHHADH or ECI2
   Evidence: PMID 1495956, 2303409, 10419495, 3582650

229. Fatty Acid Beta Oxidation (C12:2->C10:1), Peroxisomal (MAR06483)
   CoA + H2O + NAD+ + 2,6-Dodecadienoyl Coenzyme A => 4-cis-decenoyl-CoA + acetyl-CoA + H+ + NADH  (peroxisome)
   Genes: ACAA1 and EHHADH and HSD17B4
   Evidence: PMID 20558530

230. RE1519X (MAR02818), EC 1.3.99.13
   4-cis-decenoyl-CoA + FAD => 2-trans-4-cis-decadienoyl-CoA + FADH2  (peroxisome)
   Genes: ACOX3 or ACOX1
   Evidence: PMID 10407780, 11356167, 8973539 Closed in the default model.

231. Fatty Acid Beta Oxidation (C10:2->C10:1), Peroxisomal (MAR04974)
   2-trans-4-cis-decadienoyl-CoA + H+ + NADPH => NADP+ + trans-3-decenoyl-CoA  (peroxisome)
   Genes: DECR2
   Evidence: PMID 11514237 Closed in the default model.

232. Fatty Acid Beta Oxidation (C10:1->C10:2), Peroxisomal (MAR04966)
   4-cis-decenoyl-CoA + O2 => 2-trans-4-cis-decadienoyl-CoA + H2O2  (peroxisome)
   Genes: ACOX1
   Evidence: PMID 18536048, 17458872

233. Beta Oxidation of Long Chain Fatty Acid (MAR01001), EC 4.2.1.74
   (6Z,9Z,12Z,15Z,18Z,21Z)-tetracosahexaenoyl-CoA + CoA + H2O + NAD+ + O2 => (4Z,7Z,10Z,13Z,16Z,19Z)-docosahexaenoyl-CoA + acetyl-CoA + H+ + H2O2 + NADH  (peroxisome)
   Genes: (ACAA1 and HSD17B4 and ACOX1) or (ACAA1 and EHHADH and ACOX1)
   MetaNetX MNXR99366 Closed in the default model.

234. Beta Oxidation of Long Chain Fatty Acid (MAR00972), EC 4.2.1.74
   (4Z,7Z,10Z,13Z,16Z,19Z)-docosahexaenoyl-CoA + CoA + H2O + NAD+ => acetyl-CoA + H+ + NADH + (5Z,8Z,11Z,14Z,17Z)-eicosapentaenoyl-CoA  (peroxisome)
   Genes: (ACAA1 and HSD17B4 and ACOX1) or (ACAA1 and EHHADH and ACOX1)
   MetaNetX MNXR99356 Closed in the default model.

235. Beta Oxidation of Long Chain Fatty Acid (MAR01005), EC 4.2.1.74
   CoA + H2O + hexacosanoyl-CoA + NAD+ + O2 => acetyl-CoA + H+ + H2O2 + NADH + tetracosanoyl-CoA  (peroxisome)
   Genes: (ACAA1 and HSD17B4 and ACOX1) or (ACAA1 and EHHADH and ACOX1)
   MetaNetX MNXR99367 Closed in the default model.

236. Beta Oxidation of Long Chain Fatty Acid (MAR00974), EC 4.2.1.74
   2 CoA + 2 H2O + 2 NAD+ + 2 O2 + tetracosanoyl-CoA => 2 acetyl-CoA + eicosanoyl-CoA + 2 H+ + 2 H2O2 + 2 NADH  (peroxisome)
   Genes: (ACAA1 and HSD17B4 and ACOX1) or (ACAA1 and EHHADH and ACOX1)
   MetaNetX MNXR99359 Closed in the default model.

237. Beta Oxidation of Long Chain Fatty Acid (MAR00872), EC 4.2.1.74
   CoA + eicosanoyl-CoA + H2O + NAD+ + O2 => acetyl-CoA + H+ + H2O2 + NADH + stearoyl-CoA  (peroxisome)
   Genes: (ACAA1 and HSD17B4 and ACOX1) or (ACAA1 and EHHADH and ACOX1)
   MetaNetX MNXR99337 Closed in the default model.

238. Beta Oxidation of Long Chain Fatty Acid (MAR00777), EC 2.3.1.16
   CoA + H2O + NAD+ + O2 + stearoyl-CoA => acetyl-CoA + H+ + H2O2 + NADH + palmitoyl-CoA  (peroxisome)
   Genes: (ACAA1 and HSD17B4 and ACOX1) or (ACAA1 and EHHADH and ACOX1)
   MetaNetX MNXR99314 Closed in the default model.

239. Beta Oxidation of Long Chain Fatty Acid (MAR00759), EC 4.2.1.74
   4 CoA + 4 H2O + 4 NAD+ + 4 O2 + palmitoyl-CoA => 4 acetyl-CoA + 4 H+ + 4 H2O2 + 4 NADH + octanoyl-CoA  (peroxisome)
   Genes: (ACAA1 and HSD17B4 and ACOX1) or (ACAA1 and EHHADH and ACOX1)
   MetaNetX MNXR99298 Closed in the default model.

240. Palmitoyl Coenzyme A:L-Carnitine O-Palmitoyltransferase (MAR02121), EC 2.3.1.21
   L-carnitine + palmitoyl-CoA <=> CoA + L-palmitoylcarnitine  (peroxisome)
   Genes: CPT1A and CPT2
   Evidence: PMID 1735445, 1988962, 2355017, 6361812, 7892212
   MetaNetX MNXR96384

241. Fatty Acid Beta Oxidation (C16->C14), Peroxisomal (MAR05327)
   CoA + H2O + NAD+ + O2 + palmitoyl-CoA => acetyl-CoA + H+ + H2O2 + myristoyl-CoA + NADH  (peroxisome)
   Genes: ACAA1 and EHHADH and HSD17B4 and ACOX1
   Evidence: PMID 11411544, 7876265
   MetaNetX MNXR99296 Closed in the default model.

242. Fatty Acid Beta Oxidation (C14->C12), Peroxisomal (MAR05180)
   CoA + H2O + myristoyl-CoA + NAD+ + O2 => acetyl-CoA + H+ + H2O2 + lauroyl-CoA + NADH  (peroxisome)
   Genes: ACAA1 and EHHADH and HSD17B4 and ACOX1
   Evidence: PMID 11411544
   MetaNetX MNXR99283 Closed in the default model.

243. Fatty Acid Beta Oxidation (C12->C10), Peroxisomal (MAR05097)
   CoA + H2O + lauroyl-CoA + NAD+ + O2 => acetyl-CoA + decanoyl-CoA + H+ + H2O2 + NADH  (peroxisome)
   Genes: ACAA1 and EHHADH and HSD17B4 and ACOX1
   Evidence: PMID 11411544
   MetaNetX MNXR99274 Closed in the default model.

244. Fatty Acid Beta Oxidation (C10->C8), Peroxisomal (MAR05025)
   CoA + decanoyl-CoA + H2O + NAD+ + O2 => acetyl-CoA + H+ + H2O2 + NADH + octanoyl-CoA  (peroxisome)
   Genes: ACAA1 and EHHADH and HSD17B4 and ACOX1
   Evidence: PMID 11411544
   MetaNetX MNXR99263 Closed in the default model.

245. Fatty Acid Beta Oxidation (C24->C22), Peroxisomal (MAR05431)
   CoA + H2O + NAD+ + O2 + tetracosanoyl-CoA => acetyl-CoA + docosanoyl-CoA + H+ + H2O2 + NADH  (peroxisome)
   Genes: ACAA1 and EHHADH and HSD17B4 and ACOX1
   Evidence: PMID 2117919 Closed in the default model.

246. Fatty Acid Beta Oxidation (C22->C20), Peroxisomal (MAR05421)
   CoA + docosanoyl-CoA + H2O + NAD+ + O2 => acetyl-CoA + eicosanoyl-CoA + H+ + H2O2 + NADH  (peroxisome)
   Genes: ACAA1 and EHHADH and HSD17B4 and ACOX1
   Evidence: PMID 11124748 Closed in the default model.

247. Heptadecanoate Transport into the Mitochondria (MAR01452), EC 1.1.1.88
   heptadecanoylcarnitine [cytosol] <=> heptadecanoylcarnitine [mitochondria]
   Genes: SLC25A20
   Evidence: PMID 14598172
   MetaNetX MNXR100687

248. Lecithin-Cholesterol Acyltransferase (MAR01475), EC 2.3.1.43
   cholesterol + PC-LD pool => cholesterol-ester pool + 2-lysolecithin pool  (extracellular)
   Genes: LCAT
   Evidence: PMID 11435418, 11966470
   MetaNetX MNXR101020

249. Transport into the Mitochondria (Carnitine) (MAR01486), EC 4.4.1.5
   (6Z,9Z)-octadecadienoylcarnitine [cytosol] <=> (6Z,9Z)-octadecadienoylcarnitine [mitochondria]
   Genes: SLC25A20
   MetaNetX MNXR101102

250. Transport into the Mitochondria (Carnitine) (MAR01487)
   linoleic-carnitine [cytosol] <=> linoleic-carnitine [mitochondria]
   Genes: SLC25A20
   MetaNetX MNXR101106

251. Transport into the Mitochondria (Carnitine) (MAR01492)
   gamma-linolenoylcarnitine [cytosol] <=> gamma-linolenoylcarnitine [mitochondria]
   Genes: SLC25A20
   MetaNetX MNXR101113

252. Transport into the Cytosol from Peroxisome (Carnitine) (MAR01587)
   O-propanoylcarnitine [peroxisome] => O-propanoylcarnitine [cytosol]
   Evidence: PMID 7654220
   MetaNetX MNXR102418 Closed in the default model.

253. Transport into the Mitochondria from Cytosol (Carnitine) (MAR01588)
   O-propanoylcarnitine [cytosol] => O-propanoylcarnitine [mitochondria]
   Genes: SLC25A20
   Evidence: PMID 7654220
   MetaNetX MNXR102418 Closed in the default model.

254. Pentadecanoate Transport into the Mitochondria (MAR01671), EC 4.2.1.17
   pentadecanoylcarnitine [cytosol] <=> pentadecanoylcarnitine [mitochondria]
   Genes: SLC25A20
   Evidence: PMID 14598172
   MetaNetX MNXR103324

255. Transport into the Mitochondria (Carnitine) (MAR01721), EC 2.4.99.7
   (6Z,9Z,12Z,15Z)-octadecatetraenoylcarnitine [cytosol] => (6Z,9Z,12Z,15Z)-octadecatetraenoylcarnitine [mitochondria]
   Genes: SLC25A20
   MetaNetX MNXR104603 Closed in the default model.

256. Transport into the Mitochondria (Carnitine) (MAR01755)
   (9Z,12Z,15Z,18Z,21Z)-tetracosapentaenoylcarnitine [cytosol] <=> (9Z,12Z,15Z,18Z,21Z)-tetracosapentaenoylcarnitine [mitochondria]
   Genes: SLC25A20
   MetaNetX MNXR104786

257. Transport into the Mitochondria (Carnitine) (MAR01763), EC 3.6.1.15
   (6Z,9Z,12Z,15Z,18Z)-tetracosapentaenoylcarnitine [cytosol] <=> (6Z,9Z,12Z,15Z,18Z)-tetracosapentaenoylcarnitine [mitochondria]
   Genes: SLC25A20
   MetaNetX MNXR104790

258. Transport into the Mitochondria (Carnitine) (MAR01775)
   (9Z,12Z,15Z,18Z)-tetracosatetraenoylcarnitine [cytosol] <=> (9Z,12Z,15Z,18Z)-tetracosatetraenoylcarnitine [mitochondria]
   Genes: SLC25A20
   MetaNetX MNXR104794

259. Transport into the Mitochondria (Carnitine) (MAR01799), EC 1.11.1.7
   (5Z,8Z,11Z,14Z,17Z)-eicosapentaenoylcarnitine [cytosol] => (5Z,8Z,11Z,14Z,17Z)-eicosapentaenoylcarnitine [mitochondria]
   Genes: SLC25A20
   MetaNetX MNXR104904 Closed in the default model.

260. Transport into the Mitochondria (Carnitine) (MAR01814), EC 2.7.1.28
   tetradecenoylcarnitine(5) [cytosol] => tetradecenoylcarnitine(5) [mitochondria]
   Genes: SLC25A20
   MetaNetX MNXR104751 Closed in the default model.

261. Palmitoyl Coenzyme A:L-Carnitine O-Palmitoyltransferase (MAR02122), EC 2.3.1.21
   L-carnitine + linoleoyl-CoA => CoA + linoleic-carnitine  (peroxisome)
   Genes: CPT1A and CPT2
   Evidence: PMID 1735445, 1988962, 2355017, 6361812, 7892212
   MetaNetX MNXR101105

262. Long-Chain-Fatty-Acid---Coa Ligase (MAR02310), EC 6.2.1.3
   ATP + CoA + palmitolate => AMP + PPi + (2E)-hexadecenoyl-CoA  (endoplasmic reticulum)
   Genes: ACSL4 or ACSL3 or ACSBG2 or SLC27A2 or ACSL1 or ACSL6 or ACSL5
   Evidence: PMID 8584017
   MetaNetX MNXR105452

263. Long-Chain-Fatty-Acid---Coa Ligase (MAR02312), EC 6.2.1.3
   ATP + CoA + palmitolate => AMP + PPi + (2E)-hexadecenoyl-CoA  (cytosol)
   Genes: ACSL4 or ACSL3 or ACSBG2 or SLC27A2 or ACSL1 or ACSL6 or ACSL5
   Evidence: PMID 8584017
   MetaNetX MNXR105452 Closed in the default model.

264. Long-Chain-Fatty-Acid---Coa Ligase (MAR02313), EC 6.2.1.3
   ATP + CoA + 8 H+ + stearidonic acid => AMP + PPi + stearoyl-CoA  (endoplasmic reticulum)
   Genes: ACSL4 or ACSL3 or ACSBG2 or SLC27A2 or ACSL1 or ACSL6 or ACSL5
   Evidence: PMID 8584017 Closed in the default model.

265. Long-Chain-Fatty-Acid---Coa Ligase (MAR02314), EC 6.2.1.3
   ATP + CoA + linolenate => AMP + gamma-linolenoyl-CoA + PPi  (endoplasmic reticulum)
   Genes: ACSL4 or ACSL3 or ACSBG2 or SLC27A2 or ACSL1 or ACSL6 or ACSL5
   Evidence: PMID 8584017
   MetaNetX MNXR105453 Closed in the default model.

266. Long-Chain-Acyl Coenzyme A Dehydrogenase (MAR02381), EC 2.3.1.86
   3-oxooleoyl-CoA + CoA => acetyl-CoA + palmitoleoyl-CoA  (mitochondria)
   Genes: (HADHB and ACAA2) or (ACAA1 and HADHB) Closed in the default model.

267. RE1516X (MAR02804), EC 1.3.99.13
   FAD + linoleoyl-CoA => FADH2 + trans,cis,cis-2,9,12-octadecatrienoyl-CoA  (peroxisome)
   Genes: ACOX3 or ACOX1
   Evidence: PMID 10407780, 11356167, 8973539 Closed in the default model.

268. RE1517X (MAR02808), EC 1.3.99.13
   cis,cis-palmito-7,10-dienoyl-CoA + FAD => FADH2 + trans,cis,cis-2,7,10-hexadecatrienoyl-CoA  (peroxisome)
   Genes: ACOX3 or ACOX1
   Evidence: PMID 10407780, 11356167, 8973539 Closed in the default model.

269. RE1518X (MAR02810), EC 1.3.99.13
   cis,cis-myristo-5,8-dienoyl-CoA + FAD => FADH2 + trans-2-cis,cis-5,8-tetradecatrienoyl-CoA  (peroxisome)
   Genes: ACOX3 or ACOX1
   Evidence: PMID 10407780, 11356167, 8973539 Closed in the default model.

270. Long-Chain-Fatty-Acid- Coenzyme A Ligase (MAR03273), EC 6.2.1.3
   ATP + CoA + palmitolate => AMP + palmitoleoyl-CoA + PPi  (mitochondria)
   Genes: ACSL4 or ACSL3 or ACSL1 or ACSL6 or ACSL5
   Evidence: PMID 10479480, 9784915 Closed in the default model.

271. RE2913X (MAR03276), EC 1.3.99.3
   FAD + palmitoleoyl-CoA => FADH2 + trans,cis-hexadeca-2,9-dienoyl-CoA  (peroxisome)
   Genes: ACOX3 or ACOX1
   Evidence: PMID 1047780, 11135616, 8973539 Closed in the default model.

272. RE2914X (MAR03289), EC 1.3.99.3
   (7Z)-tetradecenoyl-CoA + FAD => FADH2 + trans,cis-myristo-2,7-dienoyl-CoA  (peroxisome)
   Genes: ACOX3 or ACOX1
   Evidence: PMID 1047780, 11135616, 8973539 Closed in the default model.

273. Acyl Coenzyme A Oxidase (MAR03371), EC 1.3.3.6
   cis,cis-myristo-5,8-dienoyl-CoA + O2 => H2O2 + trans-2-cis,cis-5,8-tetradecatrienoyl-CoA  (mitochondria)
   Genes: ACOX1
   Evidence: PMID 10407780, 7775433

274. Dodecenoyl Coenzyme A Isomerase (MAR03374), EC 5.3.3.8
   trans-2-cis,cis-5,8-tetradecatrienoyl-CoA <=> (3E,5Z,8Z)-Tetradecatrienoyl Coenzyme A  (mitochondria)
   Genes: EHHADH or ECI1 or ECI2
   Evidence: PMID 10407780, 7775433

275. RE3000M (MAR03376), EC 2.3.1.16
   (3E,5Z,8Z)-Tetradecatrienoyl Coenzyme A <=> Trans-2-Cis,Cis-4,8-Tetradecatrienoyl Coenzyme A  (mitochondria)
   Genes: ECH1
   Evidence: PMID 10407780, 7775433

276. 2,4-Dienoyl Coenzyme A Reductase (NADPH) (MAR03377), EC 1.3.1.34
   H+ + NADPH + Trans-2-Cis,Cis-4,8-Tetradecatrienoyl Coenzyme A <=> NADP+ + Trans-3-Cis-8-Tetradecadienoyl Coenzyme A  (mitochondria)
   Genes: DECR1
   Evidence: PMID 10407780, 7775433

277. Dodecenoyl Coenzyme A Isomerase (MAR03378), EC 5.3.3.8
   Trans-2-Cis-8-Tetradecadienoyl Coenzyme A <=> Trans-3-Cis-8-Tetradecadienoyl Coenzyme A  (mitochondria)
   Genes: EHHADH or ECI1 or ECI2
   Evidence: PMID 10407780, 7775433

278. Enoyl Coenzyme A Hydratase (MAR03379), EC 4.2.1.17
   H2O + Trans-2-Cis-8-Tetradecadienoyl Coenzyme A <=> (3S)-3-Hydroxy-Cis-8-Tetradecenoyl Coenzyme A  (mitochondria)
   Genes: HADHA or EHHADH or ECHS1 or HADHB
   Evidence: PMID 10407780, 7775433

279. 3-Hydroxyacyl Coenzyme A Dehydrogenase (MAR03380), EC 1.1.1.35
   NAD+ + (3S)-3-Hydroxy-Cis-8-Tetradecenoyl Coenzyme A <=> H+ + NADH + 3-Oxo-Cis-8-Tetradecenoyl Coenzyme A  (mitochondria)
   Genes: HSD17B10 or EHHADH or HSD17B4 or HADH
   Evidence: PMID 10407780, 7775433

280. Phytanate- Coenzyme A Ligase (MAR03389), EC 6.2.1.24
   ATP + CoA + phytanic acid <=> AMP + PPi + 3(S)-Phytanoyl Coenzyme A  (peroxisome)
   Genes: SLC27A2
   Evidence: PMID 11356164

281. Phytanoyl Coenzyme A Dioxygenase (MAR03384), EC 1.14.11.18
   AKG + O2 + 3(S)-Phytanoyl Coenzyme A => CO2 + succinate + 3(S)-2-Hydroxyphytanoyl Coenzyme A  (peroxisome)
   Genes: PHYH
   Evidence: PMID 8954107

282. RE3072X (MAR03385), EC 1.2.1.3
   3(S)-2-Hydroxyphytanoyl Coenzyme A <=> 2(S)-pristanal + formyl-CoA  (peroxisome)
   Genes: HACL1
   Evidence: PMID 10468558

283. Long-Chain-Aldehyde Dehydrogenase (MAR03386), EC 1.2.1.48
   2(S)-pristanal + H2O + NAD+ <=> 2 H+ + NADH + pristanic acid  (peroxisome)
   Evidence: PMID 11356164, 9662422
   MetaNetX MNXR95747

284. Long-Chain-Fatty-Acid- Coenzyme A Ligase (MAR03387), EC 6.2.1.3
   ATP + CoA + pristanic acid <=> (2S)-pristanoyl-CoA + AMP + PPi  (peroxisome)
   Genes: ACSL4 or ACSL3 or SLC27A2 or ACSL1 or ACSL6 or ACSL5
   Evidence: PMID 11060359, 11356164

285. Fatty Acid Activation (C15), Peroxisomal (MAR05183)
   ATP + CoA + pristanic acid => AMP + PPi + Pristanoyl Coenzyme A  (peroxisome)
   Genes: SLC27A2
   Evidence: PMID 11591435, 10198260
   MetaNetX MNXR99180 Closed in the default model.

286. Peroxisomal Lumped Long Chain Fatty Acid Oxidation (MAR01600), EC 3.1.4.17
   3 CoA + 3 H2O + 3 NAD+ + 2 O2 + Pristanoyl Coenzyme A => acetyl-CoA + 5 H+ + 2 H2O2 + 3 NADH + 2 propanoyl-CoA + 4,8-Dimethylnonanoyl Coenzyme A  (peroxisome)
   Genes: ACAA1 and ACOX3 and EHHADH and HSD17B4
   Evidence: PMID 11591435, 12814641, 15599942, 1679347, 7487879, 8188243
   MetaNetX MNXR102497

287. Carnitine Dimethyl Nonanoyl Transferase, Revsible, Peroxisomal (MAR00139), EC 2.3.1.7
   L-carnitine + 4,8-Dimethylnonanoyl Coenzyme A <=> CoA + 4,8-dimethylnonanoylcarnitine  (peroxisome)
   Genes: CROT or CRAT
   Evidence: PMID 15464416, 7829107
   MetaNetX MNXR96377

288. Peroxisomal Acyl Coenzyme A Thioesterase (MAR01674)
   H2O + Pristanoyl Coenzyme A => CoA + H+ + pristanic acid  (peroxisome)
   Genes: ACOT2
   Evidence: PMID 10944470
   MetaNetX MNXR103327 Closed in the default model.

289. Fatty Acid Beta Oxidation (C15Br->C13Br), Peroxisomal (MAR05184)
   CoA + H2O + NAD+ + O2 + Pristanoyl Coenzyme A => 4,8,12-trimethyltridecanoyl-CoA + H+ + H2O2 + NADH + propanoyl-CoA  (peroxisome)
   Genes: ACAA1 and ACOX3 and EHHADH and HSD17B4
   Evidence: PMID 11591435 Closed in the default model.

290. Fatty Acid Beta Oxidation (C13Br->C11Br), Peroxisomal (MAR05108)
   4,8,12-trimethyltridecanoyl-CoA + CoA + H2O + NAD+ + O2 => acetyl-CoA + H+ + H2O2 + NADH + 2,6,10-Trimethyl Undecanoyl Coenzyme A  (peroxisome)
   Genes: ACAA1 and ACOX3 and EHHADH and HSD17B4
   Evidence: PMID 11591435 Closed in the default model.

291. Fatty Acid Beta Oxidation (C11Br->C9Br), Peroxisomal (MAR05028)
   CoA + H2O + NAD+ + O2 + 2,6,10-Trimethyl Undecanoyl Coenzyme A => H+ + H2O2 + NADH + propanoyl-CoA + 4,8-Dimethylnonanoyl Coenzyme A  (peroxisome)
   Genes: ACAA1 and ACOX3 and EHHADH and HSD17B4
   Evidence: PMID 11591435 Closed in the default model.

292. RE3110R (MAR03399), EC 3.3.2.9
   (6Z,9Z,12Z,15Z)-octadecatetraenoyl-CoA + H+ + malonyl-CoA => CO2 + CoA + 3-keto-eicosa-8,11,14,17-all-cis-tetraenoyl-CoA  (endoplasmic reticulum)
   Genes: ELOVL5 or ELOVL1 or ELOVL6 or ELOVL2
   Evidence: PMID 10970790

293. RE3112R (MAR03401), EC 3.1.3.59
   H+ + NADPH + 3-keto-eicosa-8,11,14,17-all-cis-tetraenoyl-CoA <=> NADP+ + 3(S)-hydroxy-all-cis-8,11,14,17-eicosatetraenoyl-CoA  (endoplasmic reticulum)
   Genes: ELOVL1
   Evidence: PMID 10970790

294. RE3113R (MAR03402)
   3(S)-hydroxy-all-cis-8,11,14,17-eicosatetraenoyl-CoA <=> H2O + eicosa-(2E,8Z,11Z,14Z,17Z)-pentaenoyl-CoA  (endoplasmic reticulum)
   Genes: ELOVL1
   Evidence: PMID 10970790

295. RE3106R (MAR03395)
   H+ + NADPH + eicosa-(2E,8Z,11Z,14Z,17Z)-pentaenoyl-CoA <=> (8Z,11Z,14Z,17Z)-eicosatetraenoyl-CoA + NADP+  (endoplasmic reticulum)
   Genes: ELOVL1
   Evidence: PMID 10970790

296. RE3170R (MAR03500)
   (8Z,11Z,14Z,17Z)-eicosatetraenoyl-CoA + H+ + malonyl-CoA => CO2 + CoA + 3-oxo-docosa-10,13,16,19-all-cis-tetraenoyl-CoA  (endoplasmic reticulum)
   Genes: ELOVL5 or ELOVL1 or ELOVL6 or ELOVL2
   Evidence: PMID 10970790

297. RE3171R (MAR03502), EC 6.2.1.3
   H+ + NADPH + 3-oxo-docosa-10,13,16,19-all-cis-tetraenoyl-CoA <=> NADP+ + 3(S)-hydroxy-docosa-10,13,16,19-all-cis-tetraenoyl-CoA  (endoplasmic reticulum)
   Genes: ELOVL1
   Evidence: PMID 10970790

298. RE3172R (MAR03504)
   3(S)-hydroxy-docosa-10,13,16,19-all-cis-tetraenoyl-CoA <=> H2O + trans,cis,cis,cis,cis-2,10,13,16,19-docosapentaenoyl-CoA  (endoplasmic reticulum)
   Genes: ELOVL1
   Evidence: PMID 10970790

299. RE3169R (MAR03499), EC 1.1.1.35
   H+ + NADPH + trans,cis,cis,cis,cis-2,10,13,16,19-docosapentaenoyl-CoA <=> 10,13,16,19-docosatetraenoyl-CoA + NADP+  (endoplasmic reticulum)
   Genes: ELOVL1
   Evidence: PMID 10970790

300. RE3174R (MAR03516)
   10,13,16,19-docosatetraenoyl-CoA + H+ + malonyl-CoA => CO2 + CoA + 3-oxo-tetracosa-12,15,18,21-all-cis-tetraenoyl-CoA  (endoplasmic reticulum)
   Genes: ELOVL5 or ELOVL1 or ELOVL6 or ELOVL2
   Evidence: PMID 10970790

301. RE3175R (MAR03518)
   H+ + NADPH + 3-oxo-tetracosa-12,15,18,21-all-cis-tetraenoyl-CoA <=> NADP+ + 3(S)-hydroxy-tetracosa-12,15,18,21-all-cis-tetraenoyl-CoA  (endoplasmic reticulum)
   Genes: ELOVL1
   Evidence: PMID 10970790

302. RE3176R (MAR03535)
   3(S)-hydroxy-tetracosa-12,15,18,21-all-cis-tetraenoyl-CoA <=> H2O + trans,cis,cis,cis,cis-2,12,15,18,21-tetracosapentaenoyl-CoA  (endoplasmic reticulum)
   Genes: ELOVL1
   Evidence: PMID 10970790
   MetaNetX MNXR103827